EMBL GEMs Lysinibacillus fusiformis RB 21: Nucleotides and nucleic acids
Organism: Lysinibacillus fusiformis RB 21
13 reactions and 8 genes.
The model file names no subsystems; reactions are grouped by the subsystem or pathway that their identifiers have in BiGG, VMH, KEGG or MetaCyc, so a group may be only a fragment of its pathway.

reaction | equation | compartment | EC | gene rule | PMID
3NUCLE1: 3  nucleotidase  3  AMP | H2O + 3'-AMP → Adenosine + Phosphate | cytosol | 3.1.3.6 | HR49_RS02480 | -
3NUCLE2: 3  nucleotidase  3  UMP | H2O + 3'-UMP → Phosphate + Uridine | cytosol | 3.1.3.6 | HR49_RS02480 | -
3NUCLE3: 3  nucleotidase  3  cMP | H2O + 3'-cmp → Cytidine + Phosphate | cytosol | 3.1.3.6 | HR49_RS02480 | -
3NUCLE4: 3  nucleotidase  guanosine 3  phosphate | H2O + 3'-GMP → Guanosine + Phosphate | cytosol | 3.1.3.6 | HR49_RS02480 | -
ADADir: Deoxycytidine kinase | ATP + Deoxycytidine → ADP + DCMP + H+ | cytosol | 2.7.1.145, 2.7.1.213, 2.7.1.74 | HR49_RS23695 | -
DINSK: Deoxyinosine kinase | ATP + Deoxyinosine → ADP + DIMP | cytosol | - | HR49_RS23700 | -
NADK1: NAD kinase  GTP | GTP + NAD+ → GDP + H+ + NADP+ | cytosol | 2.7.1.23 | HR49_RS20010 | -
NADK2: NAD kinase  dATP | DATP + NAD+ → DADP + H+ + NADP+ | cytosol | 2.7.1.23 | HR49_RS20010 | -
NADK3: NAD kinase  dGTP | DGTP + NAD+ → DGDP + H+ + NADP+ | cytosol | 2.7.1.23 | HR49_RS20010 | -
NADK4: NAD kinase  dCTP | DCTP + NAD+ → DCDP + H+ + NADP+ | cytosol | 2.7.1.23 | HR49_RS20010 | -
NADK5: NAD kinase  dTTP | DTTP + NAD+ → DTDP + H+ + NADP+ | cytosol | 2.7.1.23 | HR49_RS20010 | -
PRFGS_1: Phosphoribosylformylglycinamidine synthase | ATP + N2-Formyl-N1-(5-phospho-D-ribosyl)glycinamide + L-Glutamine + H2O → ADP + 2-(Formamido)-N1-(5-phospho-D-ribosyl)acetamidine + L-Glutamate + 2 H+ + Phosphate | cytosol | 6.3.5.3 | purS and purQ and purL | -
PRAIS_1: Phosphoribosylaminoimidazole synthetase | ATP + 2-(Formamido)-N1-(5-phospho-D-ribosyl)acetamidine → ADP + 5-amino-1-(5-phospho-D-ribosyl)imidazole + H+ + Phosphate | cytosol | 6.3.3.1 | purM | -

Genes: HR49_RS02480, HR49_RS23695, HR49_RS23700, HR49_RS20010, purM, purS, purQ, purL